modelSCE_PH20 (edkerk/pcSecYeastSpecies): Reactions with no subsystem (part 9 of 132)
Organism: Saccharomyces cerevisiae S288C
21264 reactions and 874 genes.

reaction | equation | compartment | EC | gene rule | PMID
YBR036C_ERAD5B: YBR036C M9 GPImisfoldII | YBR036C_M9_misf_G3 -> YBR036C_M9_misf_G4 | endoplasmic reticulum | - | - | -
YBR036C_ERADM_sec_Cue1p_Ubc6p_Ubc7p_Hrd1p_Hrd3p_Der1p_complex: YBR036C M9 sec Cue1p Ubc6p Ubc7p Hrd1p Hrd3p Der1p complex | YBR036C_M9_misf_G4 -> YBR036C_M9_misf_G5 | endoplasmic reticulum | - | - | -
YBR036C_ERADM2_sec_Cue1p_Ubc6p_Ubc7p_Doa10p_complex: YBR036C M9 ERADM2 sec Cue1p Ubc6p Ubc7p Doa10p complex | YBR036C_M9_misf_G4 -> YBR036C_M9_misf_G5 | endoplasmic reticulum | - | - | -
YBR036C_cycle_accumulation: YBR036C M9 cycle accumulation | YBR036C_M9_misf -> YBR036C_M9_misf2 | endoplasmic reticulum | - | - | -
YBR036C_cycle_accumulation_sec_acc_Kar2p_complex: YBR036C M9 cycle accumulation sec acc kar2p complex | 100 H2O + 100 ATP + YBR036C_M9_misf2 -> 100 H+ + 100 phosphate + 100 ADP + YBR036C_M9_misfolding_acc | endoplasmic reticulum | - | - | -
YBR038W_ERNG_NG_sec_OSTC_complex: YBR038W_ERNG_NG_OSTC_complex ER N-glycosylation | 3 Glucose(3)Mannose(9)GlucoseNAc(2)-PP-dolichol + YBR038W -> 3 dolichyl phosphate + YBR038W_G3M9 | endoplasmic reticulum | - | - | -
YBR038W_ERNG_FLI_NG_sec_Cwh41p_complex: YBR038W_ERNG_FLI_NG_Cwh41p_complex ER Glycan trimming I | 3 H2O + YBR038W_G3M9 -> 3 D-glucose + YBR038W_G2M9 | endoplasmic reticulum | - | - | -
YBR038W_ERNG_FLII_NG_sec_Rot2p_complex: YBR038W_ERNG_FLII_NG_Rot2p_complex ER Glycan trimming II | 3 H2O + YBR038W_G2M9 -> 3 D-glucose + YBR038W_G1M9 | endoplasmic reticulum | - | - | -
YBR038W_ERNG_FLIII_NG_sec_Rot2p_complex: YBR038W_ERNG_FLIII_NG_Rot2p_complex ER Glycan trimming III | 3 H2O + YBR038W_G1M9 -> 3 D-glucose + YBR038W_M9 | endoplasmic reticulum | - | - | -
YBR038W_ERNG_FLIV_NG_sec_Mns1p_complex: YBR038W_ERNG_FLIV_NG_Mns1p_complex ER demanosylation I | 3 H2O + YBR038W_M9 -> 3 D-mannose + YBR038W_M8 | endoplasmic reticulum | - | - | -
YBR038W_COPII_TransM_ERGL1B_sec_Sec12p_Sar1p_Sec23p_Sec24p_Bet1p_Bos1p_complex: YBR038W_M8_COPII_TransM_ERGL1B_sec_Sec12p_Sar1p_Sec23p_Sec24p_Bet1p_Bos1p_complex Pre budding complex forming for soluble proteins | H2O + GTP + YBR038W_M8 -> H+ + phosphate + GDP + YBR038W_M8_COP_coated | endoplasmic reticulum | - | - | -
YBR038W_misfold_ERAD_sec_Kar2p_complex: YBR038W M9 ERAD misfold sec Kar2p complex | 24 H2O + 24 ATP + YBR038W_M9 -> 24 H+ + 24 phosphate + 24 ADP + YBR038W_M9_misf | endoplasmic reticulum | - | - | -
YBR038W_ERAD2B: YBR038W M9 ERAD2B | YBR038W_M9_misf -> YBR038W_M9_misf_G1 | endoplasmic reticulum | - | - | -
YBR038W_ERAD3A_sec_Mns1p_complex: YBR038W_M9_ER demanosylation_s_ERAD3A_sec_Mns1p_complex | 3 H2O + YBR038W_M9_misf_G1 -> 3 D-mannose + YBR038W_M9_misf_G2 | endoplasmic reticulum | - | - | -
YBR038W_ERAD4A_sec_Mnl1p_Pdi1p_complex: YBR038W_M9_ERNG_FL_NG_Htm1p_Pdi1P complex ER demanosylation | 3 H2O + YBR038W_M9_misf_G2 -> 3 D-mannose + YBR038W_M9_misf_G3 | endoplasmic reticulum | - | - | -
YBR038W_ERAD5B: YBR038W M9 GPImisfoldII | YBR038W_M9_misf_G3 -> YBR038W_M9_misf_G4 | endoplasmic reticulum | - | - | -
YBR038W_ERADL_sec_Cue1p_Ubc6p_Ubc7p_Yos9p_Hrd1p_Hrd3p_Der1p_Usa1p_complex: YBR038W_M9_Survaliancecplx formation of misfoled protein_Yos9p_Hrd3p_Hrd1p_Usa1p_Der1p | YBR038W_M9_misf_G4 -> YBR038W_M9_misf_G5 | endoplasmic reticulum | - | - | -
YBR038W_cycle_accumulation: YBR038W M9 cycle accumulation | YBR038W_M9_misf -> YBR038W_M9_misf2 | endoplasmic reticulum | - | - | -
YBR038W_cycle_accumulation_sec_acc_Kar2p_complex: YBR038W M9 cycle accumulation sec acc kar2p complex | 240 H2O + 240 ATP + YBR038W_M9_misf2 -> 240 H+ + 240 phosphate + 240 ADP + YBR038W_M9_misfolding_acc | endoplasmic reticulum | - | - | -
YBR041W_ERNG_NG_sec_OSTC_complex: YBR041W_ERNG_NG_OSTC_complex ER N-glycosylation | 4 Glucose(3)Mannose(9)GlucoseNAc(2)-PP-dolichol + YBR041W -> 4 dolichyl phosphate + YBR041W_G3M9 | endoplasmic reticulum | - | - | -
YBR041W_ERNG_FLI_NG_sec_Cwh41p_complex: YBR041W_ERNG_FLI_NG_Cwh41p_complex ER Glycan trimming I | 4 H2O + YBR041W_G3M9 -> 4 D-glucose + YBR041W_G2M9 | endoplasmic reticulum | - | - | -
YBR041W_ERNG_FLII_NG_sec_Rot2p_complex: YBR041W_ERNG_FLII_NG_Rot2p_complex ER Glycan trimming II | 4 H2O + YBR041W_G2M9 -> 4 D-glucose + YBR041W_G1M9 | endoplasmic reticulum | - | - | -
YBR041W_ERNG_FLIII_NG_sec_Rot2p_complex: YBR041W_ERNG_FLIII_NG_Rot2p_complex ER Glycan trimming III | 4 H2O + YBR041W_G1M9 -> 4 D-glucose + YBR041W_M9 | endoplasmic reticulum | - | - | -
YBR041W_ERNG_FLIV_NG_sec_Mns1p_complex: YBR041W_ERNG_FLIV_NG_Mns1p_complex ER demanosylation I | 4 H2O + YBR041W_M9 -> 4 D-mannose + YBR041W_M8 | endoplasmic reticulum | - | - | -
YBR041W_COPII_TransM_ERGL1B_sec_Sec12p_Sar1p_Sec23p_Sec24p_Bet1p_Bos1p_complex: YBR041W_M8_COPII_TransM_ERGL1B_sec_Sec12p_Sar1p_Sec23p_Sec24p_Bet1p_Bos1p_complex Pre budding complex forming for soluble proteins | H2O + GTP + YBR041W_M8 -> H+ + phosphate + GDP + YBR041W_M8_COP_coated | endoplasmic reticulum | - | - | -
YBR041W_misfold_ERAD_sec_Kar2p_complex: YBR041W M9 ERAD misfold sec Kar2p complex | 17 H2O + 17 ATP + YBR041W_M9 -> 17 H+ + 17 phosphate + 17 ADP + YBR041W_M9_misf | endoplasmic reticulum | - | - | -
YBR041W_ERAD2B: YBR041W M9 ERAD2B | YBR041W_M9_misf -> YBR041W_M9_misf_G1 | endoplasmic reticulum | - | - | -
YBR041W_ERAD3A_sec_Mns1p_complex: YBR041W_M9_ER demanosylation_s_ERAD3A_sec_Mns1p_complex | 4 H2O + YBR041W_M9_misf_G1 -> 4 D-mannose + YBR041W_M9_misf_G2 | endoplasmic reticulum | - | - | -
YBR041W_ERAD4A_sec_Mnl1p_Pdi1p_complex: YBR041W_M9_ERNG_FL_NG_Htm1p_Pdi1P complex ER demanosylation | 4 H2O + YBR041W_M9_misf_G2 -> 4 D-mannose + YBR041W_M9_misf_G3 | endoplasmic reticulum | - | - | -
YBR041W_ERAD5B: YBR041W M9 GPImisfoldII | YBR041W_M9_misf_G3 -> YBR041W_M9_misf_G4 | endoplasmic reticulum | - | - | -
YBR041W_ERADL_sec_Cue1p_Ubc6p_Ubc7p_Yos9p_Hrd1p_Hrd3p_Der1p_Usa1p_complex: YBR041W_M9_Survaliancecplx formation of misfoled protein_Yos9p_Hrd3p_Hrd1p_Usa1p_Der1p | YBR041W_M9_misf_G4 -> YBR041W_M9_misf_G5 | endoplasmic reticulum | - | - | -
YBR041W_cycle_accumulation: YBR041W M9 cycle accumulation | YBR041W_M9_misf -> YBR041W_M9_misf2 | endoplasmic reticulum | - | - | -
YBR041W_cycle_accumulation_sec_acc_Kar2p_complex: YBR041W M9 cycle accumulation sec acc kar2p complex | 170 H2O + 170 ATP + YBR041W_M9_misf2 -> 170 H+ + 170 phosphate + 170 ADP + YBR041W_M9_misfolding_acc | endoplasmic reticulum | - | - | -
YBR092C_ERNG_NG_sec_OSTC_complex: YBR092C_ERNG_NG_OSTC_complex ER N-glycosylation | 12 Glucose(3)Mannose(9)GlucoseNAc(2)-PP-dolichol + YBR092C -> 12 dolichyl phosphate + YBR092C_G3M9 | endoplasmic reticulum | - | - | -
YBR092C_ERNG_FLI_NG_sec_Cwh41p_complex: YBR092C_ERNG_FLI_NG_Cwh41p_complex ER Glycan trimming I | 12 H2O + YBR092C_G3M9 -> 12 D-glucose + YBR092C_G2M9 | endoplasmic reticulum | - | - | -
YBR092C_ERNG_FLII_NG_sec_Rot2p_complex: YBR092C_ERNG_FLII_NG_Rot2p_complex ER Glycan trimming II | 12 H2O + YBR092C_G2M9 -> 12 D-glucose + YBR092C_G1M9 | endoplasmic reticulum | - | - | -
YBR092C_ERNG_FLIII_NG_sec_Rot2p_complex: YBR092C_ERNG_FLIII_NG_Rot2p_complex ER Glycan trimming III | 12 H2O + YBR092C_G1M9 -> 12 D-glucose + YBR092C_M9 | endoplasmic reticulum | - | - | -
YBR092C_ERNG_FLIV_NG_sec_Mns1p_complex: YBR092C_ERNG_FLIV_NG_Mns1p_complex ER demanosylation I | 12 H2O + YBR092C_M9 -> 12 D-mannose + YBR092C_M8 | endoplasmic reticulum | - | - | -
YBR092C_COPII_normal_ERGL1A_sec_Sec12p_Sar1p_Sec23p_Sec24p_Erv29p_Bet1p_Bos1p_complex: YBR092C_M8_s_COPII_normal_ERGL1A_sec_Sec12p_Sar1p_Sec23p_Sec24p_Erv29p_Bet1p_Bos1p_complex Pre budding complex forming for soluble proteins | H2O + GTP + YBR092C_M8 -> H+ + phosphate + GDP + YBR092C_M8_COP_coated | endoplasmic reticulum | - | - | -
YBR092C_misfold_ERAD_sec_Kar2p_complex: YBR092C M9 ERAD misfold sec Kar2p complex | 12 H2O + 12 ATP + YBR092C_M9 -> 12 H+ + 12 phosphate + 12 ADP + YBR092C_M9_misf | endoplasmic reticulum | - | - | -
YBR092C_ERAD2B: YBR092C M9 ERAD2B | YBR092C_M9_misf -> YBR092C_M9_misf_G1 | endoplasmic reticulum | - | - | -
YBR092C_ERAD3A_sec_Mns1p_complex: YBR092C_M9_ER demanosylation_s_ERAD3A_sec_Mns1p_complex | 12 H2O + YBR092C_M9_misf_G1 -> 12 D-mannose + YBR092C_M9_misf_G2 | endoplasmic reticulum | - | - | -
YBR092C_ERAD4A_sec_Mnl1p_Pdi1p_complex: YBR092C_M9_ERNG_FL_NG_Htm1p_Pdi1P complex ER demanosylation | 12 H2O + YBR092C_M9_misf_G2 -> 12 D-mannose + YBR092C_M9_misf_G3 | endoplasmic reticulum | - | - | -
YBR092C_ERAD5B: YBR092C M9 GPImisfoldII | YBR092C_M9_misf_G3 -> YBR092C_M9_misf_G4 | endoplasmic reticulum | - | - | -
YBR092C_ERADL_sec_Cue1p_Ubc6p_Ubc7p_Yos9p_Hrd1p_Hrd3p_Der1p_Usa1p_complex: YBR092C_M9_Survaliancecplx formation of misfoled protein_Yos9p_Hrd3p_Hrd1p_Usa1p_Der1p | YBR092C_M9_misf_G4 -> YBR092C_M9_misf_G5 | endoplasmic reticulum | - | - | -
YBR092C_cycle_accumulation: YBR092C M9 cycle accumulation | YBR092C_M9_misf -> YBR092C_M9_misf2 | endoplasmic reticulum | - | - | -
YBR092C_cycle_accumulation_sec_acc_Kar2p_complex: YBR092C M9 cycle accumulation sec acc kar2p complex | 120 H2O + 120 ATP + YBR092C_M9_misf2 -> 120 H+ + 120 phosphate + 120 ADP + YBR092C_M9_misfolding_acc | endoplasmic reticulum | - | - | -
YBR093C_ERNG_NG_sec_OSTC_complex: YBR093C_ERNG_NG_OSTC_complex ER N-glycosylation | 12 Glucose(3)Mannose(9)GlucoseNAc(2)-PP-dolichol + YBR093C -> 12 dolichyl phosphate + YBR093C_G3M9 | endoplasmic reticulum | - | - | -
YBR093C_ERNG_FLI_NG_sec_Cwh41p_complex: YBR093C_ERNG_FLI_NG_Cwh41p_complex ER Glycan trimming I | 12 H2O + YBR093C_G3M9 -> 12 D-glucose + YBR093C_G2M9 | endoplasmic reticulum | - | - | -
YBR093C_ERNG_FLII_NG_sec_Rot2p_complex: YBR093C_ERNG_FLII_NG_Rot2p_complex ER Glycan trimming II | 12 H2O + YBR093C_G2M9 -> 12 D-glucose + YBR093C_G1M9 | endoplasmic reticulum | - | - | -
YBR093C_ERNG_FLIII_NG_sec_Rot2p_complex: YBR093C_ERNG_FLIII_NG_Rot2p_complex ER Glycan trimming III | 12 H2O + YBR093C_G1M9 -> 12 D-glucose + YBR093C_M9 | endoplasmic reticulum | - | - | -
YBR093C_ERNG_FLIV_NG_sec_Mns1p_complex: YBR093C_ERNG_FLIV_NG_Mns1p_complex ER demanosylation I | 12 H2O + YBR093C_M9 -> 12 D-mannose + YBR093C_M8 | endoplasmic reticulum | - | - | -
YBR093C_COPII_normal_ERGL1A_sec_Sec12p_Sar1p_Sec23p_Sec24p_Erv29p_Bet1p_Bos1p_complex: YBR093C_M8_s_COPII_normal_ERGL1A_sec_Sec12p_Sar1p_Sec23p_Sec24p_Erv29p_Bet1p_Bos1p_complex Pre budding complex forming for soluble proteins | H2O + GTP + YBR093C_M8 -> H+ + phosphate + GDP + YBR093C_M8_COP_coated | endoplasmic reticulum | - | - | -
YBR093C_misfold_ERAD_sec_Kar2p_complex: YBR093C M9 ERAD misfold sec Kar2p complex | 12 H2O + 12 ATP + YBR093C_M9 -> 12 H+ + 12 phosphate + 12 ADP + YBR093C_M9_misf | endoplasmic reticulum | - | - | -
YBR093C_ERAD2B: YBR093C M9 ERAD2B | YBR093C_M9_misf -> YBR093C_M9_misf_G1 | endoplasmic reticulum | - | - | -
YBR093C_ERAD3A_sec_Mns1p_complex: YBR093C_M9_ER demanosylation_s_ERAD3A_sec_Mns1p_complex | 12 H2O + YBR093C_M9_misf_G1 -> 12 D-mannose + YBR093C_M9_misf_G2 | endoplasmic reticulum | - | - | -
YBR093C_ERAD4A_sec_Mnl1p_Pdi1p_complex: YBR093C_M9_ERNG_FL_NG_Htm1p_Pdi1P complex ER demanosylation | 12 H2O + YBR093C_M9_misf_G2 -> 12 D-mannose + YBR093C_M9_misf_G3 | endoplasmic reticulum | - | - | -
YBR093C_ERAD5B: YBR093C M9 GPImisfoldII | YBR093C_M9_misf_G3 -> YBR093C_M9_misf_G4 | endoplasmic reticulum | - | - | -
YBR093C_ERADL_sec_Cue1p_Ubc6p_Ubc7p_Yos9p_Hrd1p_Hrd3p_Der1p_Usa1p_complex: YBR093C_M9_Survaliancecplx formation of misfoled protein_Yos9p_Hrd3p_Hrd1p_Usa1p_Der1p | YBR093C_M9_misf_G4 -> YBR093C_M9_misf_G5 | endoplasmic reticulum | - | - | -
YBR093C_cycle_accumulation: YBR093C M9 cycle accumulation | YBR093C_M9_misf -> YBR093C_M9_misf2 | endoplasmic reticulum | - | - | -
YBR093C_cycle_accumulation_sec_acc_Kar2p_complex: YBR093C M9 cycle accumulation sec acc kar2p complex | 120 H2O + 120 ATP + YBR093C_M9_misf2 -> 120 H+ + 120 phosphate + 120 ADP + YBR093C_M9_misfolding_acc | endoplasmic reticulum | - | - | -
YBR110W_ERNG_NG_sec_OSTC_complex: YBR110W_ERNG_NG_OSTC_complex ER N-glycosylation | 3 Glucose(3)Mannose(9)GlucoseNAc(2)-PP-dolichol + YBR110W -> 3 dolichyl phosphate + YBR110W_G3M9 | endoplasmic reticulum | - | - | -
YBR110W_ERNG_FLI_NG_sec_Cwh41p_complex: YBR110W_ERNG_FLI_NG_Cwh41p_complex ER Glycan trimming I | 3 H2O + YBR110W_G3M9 -> 3 D-glucose + YBR110W_G2M9 | endoplasmic reticulum | - | - | -
YBR110W_ERNG_FLII_NG_sec_Rot2p_complex: YBR110W_ERNG_FLII_NG_Rot2p_complex ER Glycan trimming II | 3 H2O + YBR110W_G2M9 -> 3 D-glucose + YBR110W_G1M9 | endoplasmic reticulum | - | - | -
YBR110W_ERNG_FLIII_NG_sec_Rot2p_complex: YBR110W_ERNG_FLIII_NG_Rot2p_complex ER Glycan trimming III | 3 H2O + YBR110W_G1M9 -> 3 D-glucose + YBR110W_M9 | endoplasmic reticulum | - | - | -
YBR110W_ERNG_FLIV_NG_sec_Mns1p_complex: YBR110W_ERNG_FLIV_NG_Mns1p_complex ER demanosylation I | 3 H2O + YBR110W_M9 -> 3 D-mannose + YBR110W_M8 | endoplasmic reticulum | - | - | -
YBR110W_COPII_TransM_ERGL1B_sec_Sec12p_Sar1p_Sec23p_Sec24p_Bet1p_Bos1p_complex: YBR110W_M8_COPII_TransM_ERGL1B_sec_Sec12p_Sar1p_Sec23p_Sec24p_Bet1p_Bos1p_complex Pre budding complex forming for soluble proteins | H2O + GTP + YBR110W_M8 -> H+ + phosphate + GDP + YBR110W_M8_COP_coated | endoplasmic reticulum | - | - | -
YBR110W_misfold_ERAD_sec_Kar2p_complex: YBR110W M9 ERAD misfold sec Kar2p complex | 11 H2O + 11 ATP + YBR110W_M9 -> 11 H+ + 11 phosphate + 11 ADP + YBR110W_M9_misf | endoplasmic reticulum | - | - | -
YBR110W_ERAD2B: YBR110W M9 ERAD2B | YBR110W_M9_misf -> YBR110W_M9_misf_G1 | endoplasmic reticulum | - | - | -
YBR110W_ERAD3A_sec_Mns1p_complex: YBR110W_M9_ER demanosylation_s_ERAD3A_sec_Mns1p_complex | 3 H2O + YBR110W_M9_misf_G1 -> 3 D-mannose + YBR110W_M9_misf_G2 | endoplasmic reticulum | - | - | -
YBR110W_ERAD4A_sec_Mnl1p_Pdi1p_complex: YBR110W_M9_ERNG_FL_NG_Htm1p_Pdi1P complex ER demanosylation | 3 H2O + YBR110W_M9_misf_G2 -> 3 D-mannose + YBR110W_M9_misf_G3 | endoplasmic reticulum | - | - | -
YBR110W_ERAD5B: YBR110W M9 GPImisfoldII | YBR110W_M9_misf_G3 -> YBR110W_M9_misf_G4 | endoplasmic reticulum | - | - | -
YBR110W_ERADM_sec_Cue1p_Ubc6p_Ubc7p_Hrd1p_Hrd3p_Der1p_complex: YBR110W M9 sec Cue1p Ubc6p Ubc7p Hrd1p Hrd3p Der1p complex | YBR110W_M9_misf_G4 -> YBR110W_M9_misf_G5 | endoplasmic reticulum | - | - | -
YBR110W_ERADM2_sec_Cue1p_Ubc6p_Ubc7p_Doa10p_complex: YBR110W M9 ERADM2 sec Cue1p Ubc6p Ubc7p Doa10p complex | YBR110W_M9_misf_G4 -> YBR110W_M9_misf_G5 | endoplasmic reticulum | - | - | -
YBR110W_cycle_accumulation: YBR110W M9 cycle accumulation | YBR110W_M9_misf -> YBR110W_M9_misf2 | endoplasmic reticulum | - | - | -
YBR110W_cycle_accumulation_sec_acc_Kar2p_complex: YBR110W M9 cycle accumulation sec acc kar2p complex | 110 H2O + 110 ATP + YBR110W_M9_misf2 -> 110 H+ + 110 phosphate + 110 ADP + YBR110W_M9_misfolding_acc | endoplasmic reticulum | - | - | -
YBR229C_ERNG_NG_sec_OSTC_complex: YBR229C_ERNG_NG_OSTC_complex ER N-glycosylation | 11 Glucose(3)Mannose(9)GlucoseNAc(2)-PP-dolichol + YBR229C -> 11 dolichyl phosphate + YBR229C_G3M9 | endoplasmic reticulum | - | - | -
YBR229C_ERNG_FLI_NG_sec_Cwh41p_complex: YBR229C_ERNG_FLI_NG_Cwh41p_complex ER Glycan trimming I | 11 H2O + YBR229C_G3M9 -> 11 D-glucose + YBR229C_G2M9 | endoplasmic reticulum | - | - | -
YBR229C_ERNG_FLII_NG_sec_Rot2p_complex: YBR229C_ERNG_FLII_NG_Rot2p_complex ER Glycan trimming II | 11 H2O + YBR229C_G2M9 -> 11 D-glucose + YBR229C_G1M9 | endoplasmic reticulum | - | - | -
YBR229C_ERNG_FLIII_NG_sec_Rot2p_complex: YBR229C_ERNG_FLIII_NG_Rot2p_complex ER Glycan trimming III | 11 H2O + YBR229C_G1M9 -> 11 D-glucose + YBR229C_M9 | endoplasmic reticulum | - | - | -
YBR229C_ERNG_FLIV_NG_sec_Mns1p_complex: YBR229C_ERNG_FLIV_NG_Mns1p_complex ER demanosylation I | 11 H2O + YBR229C_M9 -> 11 D-mannose + YBR229C_M8 | endoplasmic reticulum | - | - | -
YBR229C_COPII_normal_ERGL1A_sec_Sec12p_Sar1p_Sec23p_Sec24p_Erv29p_Bet1p_Bos1p_complex: YBR229C_M8_s_COPII_normal_ERGL1A_sec_Sec12p_Sar1p_Sec23p_Sec24p_Erv29p_Bet1p_Bos1p_complex Pre budding complex forming for soluble proteins | H2O + GTP + YBR229C_M8 -> H+ + phosphate + GDP + YBR229C_M8_COP_coated | endoplasmic reticulum | - | - | -
YBR229C_misfold_ERAD_sec_Kar2p_complex: YBR229C M9 ERAD misfold sec Kar2p complex | 24 H2O + 24 ATP + YBR229C_M9 -> 24 H+ + 24 phosphate + 24 ADP + YBR229C_M9_misf | endoplasmic reticulum | - | - | -
YBR229C_ERAD2B: YBR229C M9 ERAD2B | YBR229C_M9_misf -> YBR229C_M9_misf_G1 | endoplasmic reticulum | - | - | -
YBR229C_ERAD3A_sec_Mns1p_complex: YBR229C_M9_ER demanosylation_s_ERAD3A_sec_Mns1p_complex | 11 H2O + YBR229C_M9_misf_G1 -> 11 D-mannose + YBR229C_M9_misf_G2 | endoplasmic reticulum | - | - | -
YBR229C_ERAD4A_sec_Mnl1p_Pdi1p_complex: YBR229C_M9_ERNG_FL_NG_Htm1p_Pdi1P complex ER demanosylation | 11 H2O + YBR229C_M9_misf_G2 -> 11 D-mannose + YBR229C_M9_misf_G3 | endoplasmic reticulum | - | - | -
YBR229C_ERAD5B: YBR229C M9 GPImisfoldII | YBR229C_M9_misf_G3 -> YBR229C_M9_misf_G4 | endoplasmic reticulum | - | - | -
YBR229C_ERADL_sec_Cue1p_Ubc6p_Ubc7p_Yos9p_Hrd1p_Hrd3p_Der1p_Usa1p_complex: YBR229C_M9_Survaliancecplx formation of misfoled protein_Yos9p_Hrd3p_Hrd1p_Usa1p_Der1p | YBR229C_M9_misf_G4 -> YBR229C_M9_misf_G5 | endoplasmic reticulum | - | - | -
YBR229C_cycle_accumulation: YBR229C M9 cycle accumulation | YBR229C_M9_misf -> YBR229C_M9_misf2 | endoplasmic reticulum | - | - | -
YBR229C_cycle_accumulation_sec_acc_Kar2p_complex: YBR229C M9 cycle accumulation sec acc kar2p complex | 240 H2O + 240 ATP + YBR229C_M9_misf2 -> 240 H+ + 240 phosphate + 240 ADP + YBR229C_M9_misfolding_acc | endoplasmic reticulum | - | - | -
YBR241C_ERNG_NG_sec_OSTC_complex: YBR241C_ERNG_NG_OSTC_complex ER N-glycosylation | Glucose(3)Mannose(9)GlucoseNAc(2)-PP-dolichol + YBR241C -> dolichyl phosphate + YBR241C_G3M9 | endoplasmic reticulum | - | - | -
YBR241C_ERNG_FLI_NG_sec_Cwh41p_complex: YBR241C_ERNG_FLI_NG_Cwh41p_complex ER Glycan trimming I | H2O + YBR241C_G3M9 -> D-glucose + YBR241C_G2M9 | endoplasmic reticulum | - | - | -
YBR241C_ERNG_FLII_NG_sec_Rot2p_complex: YBR241C_ERNG_FLII_NG_Rot2p_complex ER Glycan trimming II | H2O + YBR241C_G2M9 -> D-glucose + YBR241C_G1M9 | endoplasmic reticulum | - | - | -
YBR241C_ERNG_FLIII_NG_sec_Rot2p_complex: YBR241C_ERNG_FLIII_NG_Rot2p_complex ER Glycan trimming III | H2O + YBR241C_G1M9 -> D-glucose + YBR241C_M9 | endoplasmic reticulum | - | - | -
YBR241C_ERNG_FLIV_NG_sec_Mns1p_complex: YBR241C_ERNG_FLIV_NG_Mns1p_complex ER demanosylation I | H2O + YBR241C_M9 -> D-mannose + YBR241C_M8 | endoplasmic reticulum | - | - | -
YBR241C_COPII_TransM_ERGL1B_sec_Sec12p_Sar1p_Sec23p_Sec24p_Bet1p_Bos1p_complex: YBR241C_M8_COPII_TransM_ERGL1B_sec_Sec12p_Sar1p_Sec23p_Sec24p_Bet1p_Bos1p_complex Pre budding complex forming for soluble proteins | H2O + GTP + YBR241C_M8 -> H+ + phosphate + GDP + YBR241C_M8_COP_coated | endoplasmic reticulum | - | - | -
YBR241C_misfold_ERAD_sec_Kar2p_complex: YBR241C M9 ERAD misfold sec Kar2p complex | 12 H2O + 12 ATP + YBR241C_M9 -> 12 H+ + 12 phosphate + 12 ADP + YBR241C_M9_misf | endoplasmic reticulum | - | - | -
YBR241C_ERAD2B: YBR241C M9 ERAD2B | YBR241C_M9_misf -> YBR241C_M9_misf_G1 | endoplasmic reticulum | - | - | -
YBR241C_ERAD3A_sec_Mns1p_complex: YBR241C_M9_ER demanosylation_s_ERAD3A_sec_Mns1p_complex | H2O + YBR241C_M9_misf_G1 -> D-mannose + YBR241C_M9_misf_G2 | endoplasmic reticulum | - | - | -
YBR241C_ERAD4A_sec_Mnl1p_Pdi1p_complex: YBR241C_M9_ERNG_FL_NG_Htm1p_Pdi1P complex ER demanosylation | H2O + YBR241C_M9_misf_G2 -> D-mannose + YBR241C_M9_misf_G3 | endoplasmic reticulum | - | - | -
YBR241C_ERAD5B: YBR241C M9 GPImisfoldII | YBR241C_M9_misf_G3 -> YBR241C_M9_misf_G4 | endoplasmic reticulum | - | - | -
YBR241C_ERADL_sec_Cue1p_Ubc6p_Ubc7p_Yos9p_Hrd1p_Hrd3p_Der1p_Usa1p_complex: YBR241C_M9_Survaliancecplx formation of misfoled protein_Yos9p_Hrd3p_Hrd1p_Usa1p_Der1p | YBR241C_M9_misf_G4 -> YBR241C_M9_misf_G5 | endoplasmic reticulum | - | - | -
YBR241C_cycle_accumulation: YBR241C M9 cycle accumulation | YBR241C_M9_misf -> YBR241C_M9_misf2 | endoplasmic reticulum | - | - | -
YBR241C_cycle_accumulation_sec_acc_Kar2p_complex: YBR241C M9 cycle accumulation sec acc kar2p complex | 120 H2O + 120 ATP + YBR241C_M9_misf2 -> 120 H+ + 120 phosphate + 120 ADP + YBR241C_M9_misfolding_acc | endoplasmic reticulum | - | - | -
YBR293W_ERNG_NG_sec_OSTC_complex: YBR293W_ERNG_NG_OSTC_complex ER N-glycosylation | Glucose(3)Mannose(9)GlucoseNAc(2)-PP-dolichol + YBR293W -> dolichyl phosphate + YBR293W_G3M9 | endoplasmic reticulum | - | - | -
YBR293W_ERNG_FLI_NG_sec_Cwh41p_complex: YBR293W_ERNG_FLI_NG_Cwh41p_complex ER Glycan trimming I | H2O + YBR293W_G3M9 -> D-glucose + YBR293W_G2M9 | endoplasmic reticulum | - | - | -
YBR293W_ERNG_FLII_NG_sec_Rot2p_complex: YBR293W_ERNG_FLII_NG_Rot2p_complex ER Glycan trimming II | H2O + YBR293W_G2M9 -> D-glucose + YBR293W_G1M9 | endoplasmic reticulum | - | - | -
YBR293W_ERNG_FLIII_NG_sec_Rot2p_complex: YBR293W_ERNG_FLIII_NG_Rot2p_complex ER Glycan trimming III | H2O + YBR293W_G1M9 -> D-glucose + YBR293W_M9 | endoplasmic reticulum | - | - | -
YBR293W_ERNG_FLIV_NG_sec_Mns1p_complex: YBR293W_ERNG_FLIV_NG_Mns1p_complex ER demanosylation I | H2O + YBR293W_M9 -> D-mannose + YBR293W_M8 | endoplasmic reticulum | - | - | -
YBR293W_COPII_TransM_ERGL1B_sec_Sec12p_Sar1p_Sec23p_Sec24p_Bet1p_Bos1p_complex: YBR293W_M8_COPII_TransM_ERGL1B_sec_Sec12p_Sar1p_Sec23p_Sec24p_Bet1p_Bos1p_complex Pre budding complex forming for soluble proteins | H2O + GTP + YBR293W_M8 -> H+ + phosphate + GDP + YBR293W_M8_COP_coated | endoplasmic reticulum | - | - | -
YBR293W_misfold_ERAD_sec_Kar2p_complex: YBR293W M9 ERAD misfold sec Kar2p complex | 12 H2O + 12 ATP + YBR293W_M9 -> 12 H+ + 12 phosphate + 12 ADP + YBR293W_M9_misf | endoplasmic reticulum | - | - | -
YBR293W_ERAD2B: YBR293W M9 ERAD2B | YBR293W_M9_misf -> YBR293W_M9_misf_G1 | endoplasmic reticulum | - | - | -
YBR293W_ERAD3A_sec_Mns1p_complex: YBR293W_M9_ER demanosylation_s_ERAD3A_sec_Mns1p_complex | H2O + YBR293W_M9_misf_G1 -> D-mannose + YBR293W_M9_misf_G2 | endoplasmic reticulum | - | - | -
YBR293W_ERAD4A_sec_Mnl1p_Pdi1p_complex: YBR293W_M9_ERNG_FL_NG_Htm1p_Pdi1P complex ER demanosylation | H2O + YBR293W_M9_misf_G2 -> D-mannose + YBR293W_M9_misf_G3 | endoplasmic reticulum | - | - | -
YBR293W_ERAD5B: YBR293W M9 GPImisfoldII | YBR293W_M9_misf_G3 -> YBR293W_M9_misf_G4 | endoplasmic reticulum | - | - | -
YBR293W_ERADL_sec_Cue1p_Ubc6p_Ubc7p_Yos9p_Hrd1p_Hrd3p_Der1p_Usa1p_complex: YBR293W_M9_Survaliancecplx formation of misfoled protein_Yos9p_Hrd3p_Hrd1p_Usa1p_Der1p | YBR293W_M9_misf_G4 -> YBR293W_M9_misf_G5 | endoplasmic reticulum | - | - | -
YBR293W_cycle_accumulation: YBR293W M9 cycle accumulation | YBR293W_M9_misf -> YBR293W_M9_misf2 | endoplasmic reticulum | - | - | -
YBR293W_cycle_accumulation_sec_acc_Kar2p_complex: YBR293W M9 cycle accumulation sec acc kar2p complex | 120 H2O + 120 ATP + YBR293W_M9_misf2 -> 120 H+ + 120 phosphate + 120 ADP + YBR293W_M9_misfolding_acc | endoplasmic reticulum | - | - | -
YBR294W_ERNG_NG_sec_OSTC_complex: YBR294W_ERNG_NG_OSTC_complex ER N-glycosylation | 7 Glucose(3)Mannose(9)GlucoseNAc(2)-PP-dolichol + YBR294W -> 7 dolichyl phosphate + YBR294W_G3M9 | endoplasmic reticulum | - | - | -
YBR294W_ERNG_FLI_NG_sec_Cwh41p_complex: YBR294W_ERNG_FLI_NG_Cwh41p_complex ER Glycan trimming I | 7 H2O + YBR294W_G3M9 -> 7 D-glucose + YBR294W_G2M9 | endoplasmic reticulum | - | - | -
YBR294W_ERNG_FLII_NG_sec_Rot2p_complex: YBR294W_ERNG_FLII_NG_Rot2p_complex ER Glycan trimming II | 7 H2O + YBR294W_G2M9 -> 7 D-glucose + YBR294W_G1M9 | endoplasmic reticulum | - | - | -
YBR294W_ERNG_FLIII_NG_sec_Rot2p_complex: YBR294W_ERNG_FLIII_NG_Rot2p_complex ER Glycan trimming III | 7 H2O + YBR294W_G1M9 -> 7 D-glucose + YBR294W_M9 | endoplasmic reticulum | - | - | -
YBR294W_ERNG_FLIV_NG_sec_Mns1p_complex: YBR294W_ERNG_FLIV_NG_Mns1p_complex ER demanosylation I | 7 H2O + YBR294W_M9 -> 7 D-mannose + YBR294W_M8 | endoplasmic reticulum | - | - | -
YBR294W_COPII_TransM_ERGL1B_sec_Sec12p_Sar1p_Sec23p_Sec24p_Bet1p_Bos1p_complex: YBR294W_M8_COPII_TransM_ERGL1B_sec_Sec12p_Sar1p_Sec23p_Sec24p_Bet1p_Bos1p_complex Pre budding complex forming for soluble proteins | H2O + GTP + YBR294W_M8 -> H+ + phosphate + GDP + YBR294W_M8_COP_coated | endoplasmic reticulum | - | - | -
YBR294W_misfold_ERAD_sec_Kar2p_complex: YBR294W M9 ERAD misfold sec Kar2p complex | 22 H2O + 22 ATP + YBR294W_M9 -> 22 H+ + 22 phosphate + 22 ADP + YBR294W_M9_misf | endoplasmic reticulum | - | - | -
YBR294W_ERAD2B: YBR294W M9 ERAD2B | YBR294W_M9_misf -> YBR294W_M9_misf_G1 | endoplasmic reticulum | - | - | -
YBR294W_ERAD3A_sec_Mns1p_complex: YBR294W_M9_ER demanosylation_s_ERAD3A_sec_Mns1p_complex | 7 H2O + YBR294W_M9_misf_G1 -> 7 D-mannose + YBR294W_M9_misf_G2 | endoplasmic reticulum | - | - | -
YBR294W_ERAD4A_sec_Mnl1p_Pdi1p_complex: YBR294W_M9_ERNG_FL_NG_Htm1p_Pdi1P complex ER demanosylation | 7 H2O + YBR294W_M9_misf_G2 -> 7 D-mannose + YBR294W_M9_misf_G3 | endoplasmic reticulum | - | - | -
YBR294W_ERAD5B: YBR294W M9 GPImisfoldII | YBR294W_M9_misf_G3 -> YBR294W_M9_misf_G4 | endoplasmic reticulum | - | - | -
YBR294W_ERADL_sec_Cue1p_Ubc6p_Ubc7p_Yos9p_Hrd1p_Hrd3p_Der1p_Usa1p_complex: YBR294W_M9_Survaliancecplx formation of misfoled protein_Yos9p_Hrd3p_Hrd1p_Usa1p_Der1p | YBR294W_M9_misf_G4 -> YBR294W_M9_misf_G5 | endoplasmic reticulum | - | - | -
YBR294W_cycle_accumulation: YBR294W M9 cycle accumulation | YBR294W_M9_misf -> YBR294W_M9_misf2 | endoplasmic reticulum | - | - | -
YBR294W_cycle_accumulation_sec_acc_Kar2p_complex: YBR294W M9 cycle accumulation sec acc kar2p complex | 220 H2O + 220 ATP + YBR294W_M9_misf2 -> 220 H+ + 220 phosphate + 220 ADP + YBR294W_M9_misfolding_acc | endoplasmic reticulum | - | - | -
YCL043C_ERNG_NG_sec_OSTC_complex: YCL043C_DSB_ERNG_NG_OSTC_complex ER N-glycosylation | 5 Glucose(3)Mannose(9)GlucoseNAc(2)-PP-dolichol + YCL043C_DSB -> 5 dolichyl phosphate + YCL043C_DSB_G3M9 | endoplasmic reticulum | - | - | -
YCL043C_ERNG_FLI_NG_sec_Cwh41p_complex: YCL043C_DSB_ERNG_FLI_NG_Cwh41p_complex ER Glycan trimming I | 5 H2O + YCL043C_DSB_G3M9 -> 5 D-glucose + YCL043C_DSB_G2M9 | endoplasmic reticulum | - | - | -
YCL043C_ERNG_FLII_NG_sec_Rot2p_complex: YCL043C_DSB_ERNG_FLII_NG_Rot2p_complex ER Glycan trimming II | 5 H2O + YCL043C_DSB_G2M9 -> 5 D-glucose + YCL043C_DSB_G1M9 | endoplasmic reticulum | - | - | -
YCL043C_ERNG_FLIII_NG_sec_Rot2p_complex: YCL043C_DSB_ERNG_FLIII_NG_Rot2p_complex ER Glycan trimming III | 5 H2O + YCL043C_DSB_G1M9 -> 5 D-glucose + YCL043C_DSB_M9 | endoplasmic reticulum | - | - | -
YCL043C_ERNG_FLIV_NG_sec_Mns1p_complex: YCL043C_DSB_ERNG_FLIV_NG_Mns1p_complex ER demanosylation I | 5 H2O + YCL043C_DSB_M9 -> 5 D-mannose + YCL043C_DSB_M8 | endoplasmic reticulum | - | - | -
YCL043C_COPII_normal_ERGL1A_sec_Sec12p_Sar1p_Sec23p_Sec24p_Erv29p_Bet1p_Bos1p_complex: YCL043C_DSB_M8_s_COPII_normal_ERGL1A_sec_Sec12p_Sar1p_Sec23p_Sec24p_Erv29p_Bet1p_Bos1p_complex Pre budding complex forming for soluble proteins | H2O + GTP + YCL043C_DSB_M8 -> H+ + phosphate + GDP + YCL043C_DSB_M8_COP_coated | endoplasmic reticulum | - | - | -
YCL043C_misfold_ERAD_sec_Kar2p_complex: YCL043C DSB M9 ERAD misfold sec Kar2p complex | 13 H2O + 13 ATP + YCL043C_DSB_M9 -> 13 H+ + 13 phosphate + 13 ADP + YCL043C_DSB_M9_misf | endoplasmic reticulum | - | - | -
YCL043C_ERAD2A_sec_Pdi1p_complex: YCL043C DSB M9 ERAD2A sec Pdi1p complex | 4 glutathione + YCL043C_DSB_M9_misf -> 4 H+ + 2 glutathione disulfide + YCL043C_DSB_M9_misf_G1 | endoplasmic reticulum | - | - | -
YCL043C_ERAD3A_sec_Mns1p_complex: YCL043C_DSB_M9_ER demanosylation_s_ERAD3A_sec_Mns1p_complex | 5 H2O + YCL043C_DSB_M9_misf_G1 -> 5 D-mannose + YCL043C_DSB_M9_misf_G2 | endoplasmic reticulum | - | - | -
YCL043C_ERAD4A_sec_Mnl1p_Pdi1p_complex: YCL043C_DSB_M9_ERNG_FL_NG_Htm1p_Pdi1P complex ER demanosylation | 5 H2O + YCL043C_DSB_M9_misf_G2 -> 5 D-mannose + YCL043C_DSB_M9_misf_G3 | endoplasmic reticulum | - | - | -
YCL043C_ERAD5B: YCL043C DSB M9 GPImisfoldII | YCL043C_DSB_M9_misf_G3 -> YCL043C_DSB_M9_misf_G4 | endoplasmic reticulum | - | - | -
YCL043C_ERADL_sec_Cue1p_Ubc6p_Ubc7p_Yos9p_Hrd1p_Hrd3p_Der1p_Usa1p_complex: YCL043C_DSB_M9_Survaliancecplx formation of misfoled protein_Yos9p_Hrd3p_Hrd1p_Usa1p_Der1p | YCL043C_DSB_M9_misf_G4 -> YCL043C_DSB_M9_misf_G5 | endoplasmic reticulum | - | - | -
YCL043C_cycle_accumulation_sec_pdi1p_ero1p_complex: YCL043C DSB M9 cycle accumulation sec pdi1p ero1p complex | 20 oxygen + 40 glutathione + YCL043C_DSB_M9_misf -> 20 glutathione disulfide + 20 hydrogen peroxide + YCL043C_DSB_M9_misf2 | endoplasmic reticulum | - | - | -
YCL043C_cycle_accumulation_sec_acc_Kar2p_complex: YCL043C DSB M9 cycle accumulation sec acc kar2p complex | 130 H2O + 130 ATP + YCL043C_DSB_M9_misf2 -> 130 H+ + 130 phosphate + 130 ADP + YCL043C_DSB_M9_misfolding_acc | endoplasmic reticulum | - | - | -
YCL052C_ERNG_NG_sec_OSTC_complex: YCL052C_ERNG_NG_OSTC_complex ER N-glycosylation | 5 Glucose(3)Mannose(9)GlucoseNAc(2)-PP-dolichol + YCL052C -> 5 dolichyl phosphate + YCL052C_G3M9 | endoplasmic reticulum | - | - | -
YCL052C_ERNG_FLI_NG_sec_Cwh41p_complex: YCL052C_ERNG_FLI_NG_Cwh41p_complex ER Glycan trimming I | 5 H2O + YCL052C_G3M9 -> 5 D-glucose + YCL052C_G2M9 | endoplasmic reticulum | - | - | -
YCL052C_ERNG_FLII_NG_sec_Rot2p_complex: YCL052C_ERNG_FLII_NG_Rot2p_complex ER Glycan trimming II | 5 H2O + YCL052C_G2M9 -> 5 D-glucose + YCL052C_G1M9 | endoplasmic reticulum | - | - | -
YCL052C_ERNG_FLIII_NG_sec_Rot2p_complex: YCL052C_ERNG_FLIII_NG_Rot2p_complex ER Glycan trimming III | 5 H2O + YCL052C_G1M9 -> 5 D-glucose + YCL052C_M9 | endoplasmic reticulum | - | - | -
YCL052C_ERNG_FLIV_NG_sec_Mns1p_complex: YCL052C_ERNG_FLIV_NG_Mns1p_complex ER demanosylation I | 5 H2O + YCL052C_M9 -> 5 D-mannose + YCL052C_M8 | endoplasmic reticulum | - | - | -
YCL052C_COPII_TransM_ERGL1B_sec_Sec12p_Sar1p_Sec23p_Sec24p_Bet1p_Bos1p_complex: YCL052C_M8_COPII_TransM_ERGL1B_sec_Sec12p_Sar1p_Sec23p_Sec24p_Bet1p_Bos1p_complex Pre budding complex forming for soluble proteins | H2O + GTP + YCL052C_M8 -> H+ + phosphate + GDP + YCL052C_M8_COP_coated | endoplasmic reticulum | - | - | -
YCL052C_misfold_ERAD_sec_Kar2p_complex: YCL052C M9 ERAD misfold sec Kar2p complex | 10 H2O + 10 ATP + YCL052C_M9 -> 10 H+ + 10 phosphate + 10 ADP + YCL052C_M9_misf | endoplasmic reticulum | - | - | -
YCL052C_ERAD2B: YCL052C M9 ERAD2B | YCL052C_M9_misf -> YCL052C_M9_misf_G1 | endoplasmic reticulum | - | - | -
YCL052C_ERAD3A_sec_Mns1p_complex: YCL052C_M9_ER demanosylation_s_ERAD3A_sec_Mns1p_complex | 5 H2O + YCL052C_M9_misf_G1 -> 5 D-mannose + YCL052C_M9_misf_G2 | endoplasmic reticulum | - | - | -
YCL052C_ERAD4A_sec_Mnl1p_Pdi1p_complex: YCL052C_M9_ERNG_FL_NG_Htm1p_Pdi1P complex ER demanosylation | 5 H2O + YCL052C_M9_misf_G2 -> 5 D-mannose + YCL052C_M9_misf_G3 | endoplasmic reticulum | - | - | -
YCL052C_ERAD5B: YCL052C M9 GPImisfoldII | YCL052C_M9_misf_G3 -> YCL052C_M9_misf_G4 | endoplasmic reticulum | - | - | -
YCL052C_ERADM_sec_Cue1p_Ubc6p_Ubc7p_Hrd1p_Hrd3p_Der1p_complex: YCL052C M9 sec Cue1p Ubc6p Ubc7p Hrd1p Hrd3p Der1p complex | YCL052C_M9_misf_G4 -> YCL052C_M9_misf_G5 | endoplasmic reticulum | - | - | -
YCL052C_ERADM2_sec_Cue1p_Ubc6p_Ubc7p_Doa10p_complex: YCL052C M9 ERADM2 sec Cue1p Ubc6p Ubc7p Doa10p complex | YCL052C_M9_misf_G4 -> YCL052C_M9_misf_G5 | endoplasmic reticulum | - | - | -
YCL052C_cycle_accumulation: YCL052C M9 cycle accumulation | YCL052C_M9_misf -> YCL052C_M9_misf2 | endoplasmic reticulum | - | - | -
YCL052C_cycle_accumulation_sec_acc_Kar2p_complex: YCL052C M9 cycle accumulation sec acc kar2p complex | 100 H2O + 100 ATP + YCL052C_M9_misf2 -> 100 H+ + 100 phosphate + 100 ADP + YCL052C_M9_misfolding_acc | endoplasmic reticulum | - | - | -
YCL069W_ERNG_NG_sec_OSTC_complex: YCL069W_ERNG_NG_OSTC_complex ER N-glycosylation | Glucose(3)Mannose(9)GlucoseNAc(2)-PP-dolichol + YCL069W -> dolichyl phosphate + YCL069W_G3M9 | endoplasmic reticulum | - | - | -
YCL069W_ERNG_FLI_NG_sec_Cwh41p_complex: YCL069W_ERNG_FLI_NG_Cwh41p_complex ER Glycan trimming I | H2O + YCL069W_G3M9 -> D-glucose + YCL069W_G2M9 | endoplasmic reticulum | - | - | -
YCL069W_ERNG_FLII_NG_sec_Rot2p_complex: YCL069W_ERNG_FLII_NG_Rot2p_complex ER Glycan trimming II | H2O + YCL069W_G2M9 -> D-glucose + YCL069W_G1M9 | endoplasmic reticulum | - | - | -
YCL069W_ERNG_FLIII_NG_sec_Rot2p_complex: YCL069W_ERNG_FLIII_NG_Rot2p_complex ER Glycan trimming III | H2O + YCL069W_G1M9 -> D-glucose + YCL069W_M9 | endoplasmic reticulum | - | - | -
YCL069W_ERNG_FLIV_NG_sec_Mns1p_complex: YCL069W_ERNG_FLIV_NG_Mns1p_complex ER demanosylation I | H2O + YCL069W_M9 -> D-mannose + YCL069W_M8 | endoplasmic reticulum | - | - | -
YCL069W_COPII_TransM_ERGL1B_sec_Sec12p_Sar1p_Sec23p_Sec24p_Bet1p_Bos1p_complex: YCL069W_M8_COPII_TransM_ERGL1B_sec_Sec12p_Sar1p_Sec23p_Sec24p_Bet1p_Bos1p_complex Pre budding complex forming for soluble proteins | H2O + GTP + YCL069W_M8 -> H+ + phosphate + GDP + YCL069W_M8_COP_coated | endoplasmic reticulum | - | - | -
YCL069W_misfold_ERAD_sec_Kar2p_complex: YCL069W M9 ERAD misfold sec Kar2p complex | 11 H2O + 11 ATP + YCL069W_M9 -> 11 H+ + 11 phosphate + 11 ADP + YCL069W_M9_misf | endoplasmic reticulum | - | - | -
YCL069W_ERAD2B: YCL069W M9 ERAD2B | YCL069W_M9_misf -> YCL069W_M9_misf_G1 | endoplasmic reticulum | - | - | -
YCL069W_ERAD3A_sec_Mns1p_complex: YCL069W_M9_ER demanosylation_s_ERAD3A_sec_Mns1p_complex | H2O + YCL069W_M9_misf_G1 -> D-mannose + YCL069W_M9_misf_G2 | endoplasmic reticulum | - | - | -
YCL069W_ERAD4A_sec_Mnl1p_Pdi1p_complex: YCL069W_M9_ERNG_FL_NG_Htm1p_Pdi1P complex ER demanosylation | H2O + YCL069W_M9_misf_G2 -> D-mannose + YCL069W_M9_misf_G3 | endoplasmic reticulum | - | - | -
YCL069W_ERAD5B: YCL069W M9 GPImisfoldII | YCL069W_M9_misf_G3 -> YCL069W_M9_misf_G4 | endoplasmic reticulum | - | - | -
YCL069W_ERADL_sec_Cue1p_Ubc6p_Ubc7p_Yos9p_Hrd1p_Hrd3p_Der1p_Usa1p_complex: YCL069W_M9_Survaliancecplx formation of misfoled protein_Yos9p_Hrd3p_Hrd1p_Usa1p_Der1p | YCL069W_M9_misf_G4 -> YCL069W_M9_misf_G5 | endoplasmic reticulum | - | - | -
YCL069W_cycle_accumulation: YCL069W M9 cycle accumulation | YCL069W_M9_misf -> YCL069W_M9_misf2 | endoplasmic reticulum | - | - | -
YCL069W_cycle_accumulation_sec_acc_Kar2p_complex: YCL069W M9 cycle accumulation sec acc kar2p complex | 110 H2O + 110 ATP + YCL069W_M9_misf2 -> 110 H+ + 110 phosphate + 110 ADP + YCL069W_M9_misfolding_acc | endoplasmic reticulum | - | - | -
YCR011C_ERNG_NG_sec_OSTC_complex: YCR011C_ERNG_NG_OSTC_complex ER N-glycosylation | 5 Glucose(3)Mannose(9)GlucoseNAc(2)-PP-dolichol + YCR011C -> 5 dolichyl phosphate + YCR011C_G3M9 | endoplasmic reticulum | - | - | -
YCR011C_ERNG_FLI_NG_sec_Cwh41p_complex: YCR011C_ERNG_FLI_NG_Cwh41p_complex ER Glycan trimming I | 5 H2O + YCR011C_G3M9 -> 5 D-glucose + YCR011C_G2M9 | endoplasmic reticulum | - | - | -
YCR011C_ERNG_FLII_NG_sec_Rot2p_complex: YCR011C_ERNG_FLII_NG_Rot2p_complex ER Glycan trimming II | 5 H2O + YCR011C_G2M9 -> 5 D-glucose + YCR011C_G1M9 | endoplasmic reticulum | - | - | -
YCR011C_ERNG_FLIII_NG_sec_Rot2p_complex: YCR011C_ERNG_FLIII_NG_Rot2p_complex ER Glycan trimming III | 5 H2O + YCR011C_G1M9 -> 5 D-glucose + YCR011C_M9 | endoplasmic reticulum | - | - | -
YCR011C_ERNG_FLIV_NG_sec_Mns1p_complex: YCR011C_ERNG_FLIV_NG_Mns1p_complex ER demanosylation I | 5 H2O + YCR011C_M9 -> 5 D-mannose + YCR011C_M8 | endoplasmic reticulum | - | - | -
YCR011C_COPII_TransM_ERGL1B_sec_Sec12p_Sar1p_Sec23p_Sec24p_Bet1p_Bos1p_complex: YCR011C_M8_COPII_TransM_ERGL1B_sec_Sec12p_Sar1p_Sec23p_Sec24p_Bet1p_Bos1p_complex Pre budding complex forming for soluble proteins | H2O + GTP + YCR011C_M8 -> H+ + phosphate + GDP + YCR011C_M8_COP_coated | endoplasmic reticulum | - | - | -
YCR011C_misfold_ERAD_sec_Kar2p_complex: YCR011C M9 ERAD misfold sec Kar2p complex | 26 H2O + 26 ATP + YCR011C_M9 -> 26 H+ + 26 phosphate + 26 ADP + YCR011C_M9_misf | endoplasmic reticulum | - | - | -
YCR011C_ERAD2B: YCR011C M9 ERAD2B | YCR011C_M9_misf -> YCR011C_M9_misf_G1 | endoplasmic reticulum | - | - | -
YCR011C_ERAD3A_sec_Mns1p_complex: YCR011C_M9_ER demanosylation_s_ERAD3A_sec_Mns1p_complex | 5 H2O + YCR011C_M9_misf_G1 -> 5 D-mannose + YCR011C_M9_misf_G2 | endoplasmic reticulum | - | - | -
YCR011C_ERAD4A_sec_Mnl1p_Pdi1p_complex: YCR011C_M9_ERNG_FL_NG_Htm1p_Pdi1P complex ER demanosylation | 5 H2O + YCR011C_M9_misf_G2 -> 5 D-mannose + YCR011C_M9_misf_G3 | endoplasmic reticulum | - | - | -
YCR011C_ERAD5B: YCR011C M9 GPImisfoldII | YCR011C_M9_misf_G3 -> YCR011C_M9_misf_G4 | endoplasmic reticulum | - | - | -
YCR011C_ERADL_sec_Cue1p_Ubc6p_Ubc7p_Yos9p_Hrd1p_Hrd3p_Der1p_Usa1p_complex: YCR011C_M9_Survaliancecplx formation of misfoled protein_Yos9p_Hrd3p_Hrd1p_Usa1p_Der1p | YCR011C_M9_misf_G4 -> YCR011C_M9_misf_G5 | endoplasmic reticulum | - | - | -
YCR011C_cycle_accumulation: YCR011C M9 cycle accumulation | YCR011C_M9_misf -> YCR011C_M9_misf2 | endoplasmic reticulum | - | - | -
YCR011C_cycle_accumulation_sec_acc_Kar2p_complex: YCR011C M9 cycle accumulation sec acc kar2p complex | 260 H2O + 260 ATP + YCR011C_M9_misf2 -> 260 H+ + 260 phosphate + 260 ADP + YCR011C_M9_misfolding_acc | endoplasmic reticulum | - | - | -
YCR037C_ERNG_NG_sec_OSTC_complex: YCR037C_ERNG_NG_OSTC_complex ER N-glycosylation | 3 Glucose(3)Mannose(9)GlucoseNAc(2)-PP-dolichol + YCR037C -> 3 dolichyl phosphate + YCR037C_G3M9 | endoplasmic reticulum | - | - | -
YCR037C_ERNG_FLI_NG_sec_Cwh41p_complex: YCR037C_ERNG_FLI_NG_Cwh41p_complex ER Glycan trimming I | 3 H2O + YCR037C_G3M9 -> 3 D-glucose + YCR037C_G2M9 | endoplasmic reticulum | - | - | -
YCR037C_ERNG_FLII_NG_sec_Rot2p_complex: YCR037C_ERNG_FLII_NG_Rot2p_complex ER Glycan trimming II | 3 H2O + YCR037C_G2M9 -> 3 D-glucose + YCR037C_G1M9 | endoplasmic reticulum | - | - | -
YCR037C_ERNG_FLIII_NG_sec_Rot2p_complex: YCR037C_ERNG_FLIII_NG_Rot2p_complex ER Glycan trimming III | 3 H2O + YCR037C_G1M9 -> 3 D-glucose + YCR037C_M9 | endoplasmic reticulum | - | - | -
YCR037C_ERNG_FLIV_NG_sec_Mns1p_complex: YCR037C_ERNG_FLIV_NG_Mns1p_complex ER demanosylation I | 3 H2O + YCR037C_M9 -> 3 D-mannose + YCR037C_M8 | endoplasmic reticulum | - | - | -